Glycerolipid metabolism in Bacillus amyloliquefaciens (strain FZB42)
Subsystem of Path2Models BMID000000140851, a genome-scale metabolic model of Bacillus amyloliquefaciens (strain FZB42). It holds 18 reactions and 26 genes.
The model assigns no subsystems; reactions are grouped by the KEGG pathway of their KEGG reaction, so a group may be only a fragment of its pathway. Arrows are two-way because the pipeline did not curate directions.

1. ATP:(R)-glycerate 3-phosphotransferase (MNXR2756_i), EC 2.7.1.31
   H(+) + 3-phospho-D-glycerate + ADP <=> D-glycerate + ATP  (intracellular)
   Genes: RBAM_RS00085 [RBAM_000170] or MetaCyc_GCM4_17_MONOMER

2. D-Glyceraldehyde:NAD+ oxidoreductase (MNXR2740_i), EC 1.2.1.3
   H2O + D-glyceraldehyde + NAD(+) <=> 2 H(+) + NADH(2-) + D-glycerate  (intracellular)
   Genes: yfmT [RBAM_007590] or RBAM_RS09595 [RBAM_019060] or RBAM_RS13460 [RBAM_026600] or RBAM_RS18615 [RBAM_036890] or MetaCyc_GCM4_2658_MONOMER or MetaCyc_GCM4_3686_MONOMER

3. glycerol:NAD+ 2-oxidoreductase (MNXR2755_i), EC 1.1.1.1, 1.1.1.14, 1.1.1.287, 1.1.1.6, 1.1.99.22
   H(+) + NADH(2-) + glycerone <=> NAD(+) + alditol  (intracellular)
   Genes: RBAM_RS03035 [RBAM_005990] or MetaCyc_GCM4_597_MONOMER

4. ATP:glycerol 3-phosphotransferase (MNXR2771_i), EC 2.7.1.30
   H(+) + sn-glycerol 3-phosphate(2-) + ADP <=> ATP + alditol  (intracellular)
   Genes: glpK [RBAM_009550] or MetaCyc_GCM4_953_MONOMER

5. glycerol:NADP+ 2-oxidoreductase (glycerone-forming) (MNXR6857_i), EC 1.1.1.-, 1.1.1.156
   H(+) + glycerone + NADPH <=> NADP(+) + alditol  (intracellular)
   Genes: RBAM_RS03035 [RBAM_005990]

6. sn-glycerol-3-phosphate phosphohydrolase (MNXR2452_i), EC 3.1.3.21
   H2O + sn-glycerol 3-phosphate(2-) <=> alditol + phosphate  (intracellular)
   Genes: glpK [RBAM_009550]

7. 1-acylglycerol acylhydrolase (MNXR26352_i), EC 3.1.1.23, 3.1.1.79
   H2O + a monoacylglycerol <=> H(+) + fatty acid anion + alditol  (intracellular)

8. triacylglycerol acylhydrolase (MNXR32817_i), EC 3.1.1.3, 3.1.1.34, 3.1.1.79
   H2O + a triacylglycerol <=> H(+) + 1,2-diacyl-sn-glycerol + fatty acid anion  (intracellular)
   Genes: estA [RBAM_003010] or MetaCyc_GCM4_299_MONOMER

9. UDPglucose:1,2-diacylglycerol 3-D-glucosyltransferase (MNXR57071_i), EC 2.4.1.157
   H(+) + UDP + 3-D-Glucosyl-1,2-diacylglycerol <=> UDP-D-glucose(2-) + 1,2-diacyl-sn-glycerol  (intracellular)
   Genes: RBAM_RS10105 [RBAM_020060]

10. 1,2-diacyl-sn-glycerol acylhydrolase (MNXR26420_i), EC 3.1.1.-, 3.1.1.3, 3.1.1.79
   H2O + 1,2-diacyl-sn-glycerol <=> H(+) + a monoacylglycerol + fatty acid anion  (intracellular)
   Genes: estA [RBAM_003010]

11. ATP:1,2-diacylglycerol 3-phosphotransferase (MNXR1417_i), EC 2.7.1.107
   H(+) + a 1,2-diacylglycerol-3-phosphate + ADP <=> ATP + 1,2-diacyl-sn-glycerol  (intracellular)
   Genes: RBAM_RS11925 [RBAM_023610] or MetaCyc_GCM4_2359_MONOMER

12. 1,2-diacyl-sn-glycerol 3-phosphate phosphohydrolase (MNXR4097_i), EC 3.1.3.4, 3.1.3.81
   1,2-diacyl-sn-glycerol + phosphate <=> a 1,2-diacylglycerol-3-phosphate + H2O  (intracellular)
   Genes: RBAM_RS11925 [RBAM_023610]

13. acyl-CoA:1-acyl-sn-glycerol-3-phosphate 2-O-acyltransferase (MNXR7806_i), EC 2.3.1.51
   a 1,2-diacylglycerol-3-phosphate + CoA <=> 1-acyl-sn-glycerol 3-phosphate + acyl-CoA  (intracellular)
   Genes: RBAM_RS04940 [RBAM_009770] or RBAM_RS10050 [RBAM_019950]

14. acyl-CoA:sn-glycerol-3-phosphate 1-O-acyltransferase (MNXR6027_i), EC 2.3.1.15
   CoA + 1-acyl-sn-glycerol 3-phosphate <=> acyl-CoA + sn-glycerol 3-phosphate(2-)  (intracellular)
   Genes: plsX [RBAM_015720] or plsY [RBAM_017880] or MetaCyc_GCM4_1570_MONOMER or MetaCyc_GCM4_1786_MONOMER

15. acyl-CoA:1,2-diacyl-sn-glycerol O-acyltransferase (MNXR5828_i), EC 2.3.1.20
   CoA + a triacylglycerol <=> acyl-CoA + 1,2-diacyl-sn-glycerol  (intracellular)
   Genes: estA [RBAM_003010]

16. UDPgalactose:1,2-diacylglycerol 3-beta-D-galactosyltransferase (MNXR56929_i), EC 2.4.1.46
   H(+) + UDP + 1,2-diacyl-3-beta-D-galactosyl-sn-glycerol <=> 1,2-diacyl-sn-glycerol + UDP-alpha-D-galactose  (intracellular)
   Genes: MetaCyc_GCM4_2004_MONOMER

17. Digalactosyl-diacylglycerol galactohydrolase (MNXR36039_i), EC 3.2.1.22
   3-[alpha-D-galactosyl-(1->6)-beta-D-galactosyl]-1,2-diacyl-sn-glycerol + H2O <=> D-galactopyranose + 1,2-diacyl-3-beta-D-galactosyl-sn-glycerol  (intracellular)
   Genes: melA [RBAM_027220]

18. ATP:glycerone phosphotransferase (MNXR1537_i), EC 2.7.1.29
   H(+) + ADP + glycerone phosphate <=> ATP + glycerone  (intracellular)
   Genes: MetaCyc_GCM4_1565_MONOMER